TCA Cycle in an organism or community that the file does not name
Subsystem of 2015_07_20_model (marichards/methanococcus), a genome-scale metabolic model of an organism or community that the file does not name. It holds 5 reactions and 11 genes.

1. Dihydrolipoamide:NAD+ oxidoreductase (rxn01241_c0), EC 1.8.1.4
   NAD + Dihydrolipoamide ⇌ H + NADH + Lipoamide  (cytosol)
   Genes: mmp1332

2. (S)-Malate hydro-lyase (rxn00799_c0), EC 4.2.1.2
   L-Malate ⇌ Fumarate + H2O  (cytosol)
   Genes: mmp0130 or mmp1548

3. fumarate reductase (rxn08528_c0), EC 1.3.99.1
   Fumarate + 2-Demethylmenaquinol_8 ⇌ Succinate + 2-Demethylmenaquinone_8  (cytosol)
   Genes: (mmp1277 and mmp1067) or mmp1277

4. Succinate:CoA ligase (ADP-forming) (rxn00285_c0), EC 6.2.1.4, 6.2.1.5
   CoA + Succinate + ATP ⇌ Phosphate + ADP + Succinyl-CoA  (cytosol)
   Genes: mmp1105 and mmp0955

5. 2-oxoglutarate synthase (rev) (rxn05939_c0), EC 1.2.7.3
   H + CO2 + Reducedferredoxin + Succinyl-CoA ⇌ CoA + 2-Oxoglutarate + Oxidizedferredoxin  (cytosol)
   Genes: mmp1687 and mmp1316 and mmp0003 and mmp1315